A KEGG organism pathway
Organism: Bengtsoniella intestinalis (Prokaryotes > Bacteria > Clostridia > Bengtsoniella)
Projected from a reference pathway through KEGG orthologs, so not all of it need apply to this organism.
Only part of this genome's gene assignments is listed here.

Reaction sequence 1
(1) 3-Phospho-D-glycerate => 3-Phosphonooxypyruvate. 3-Phospho-D-glycerate + NAD+ <=> 3-Phosphonooxypyruvate + NADH + H+ (R01513, EC 1.1.1.95). Catalysed by D-3-phosphoglycerate dehydrogenase / 2-oxoglutarate reductase: RFF05_15475.
(2) 3-Phosphonooxypyruvate => O-Phospho-L-serine. O-Phospho-L-serine + 2-Oxoglutarate <=> 3-Phosphonooxypyruvate + L-Glutamate (R04173, EC 2.6.1.52). Catalysed by phosphoserine aminotransferase: serC (RFF05_17540).
(3) O-Phospho-L-serine => L-Serine. O-Phospho-L-serine + H2O <=> L-Serine + Orthophosphate (R00582, EC 3.1.3.3). Catalysed by phosphoserine / homoserine phosphotransferase: thrH (RFF05_17520).

Reaction sequence 2
(1) L-Serine => O-Acetyl-L-serine. L-Serine + Acetyl-CoA <=> O-Acetyl-L-serine + CoA (R00586, EC 2.3.1.30). Catalysed by serine O-acetyltransferase: cysE (RFF05_17620).
(2) O-Acetyl-L-serine + Hydrogen sulfide => L-Cysteine. O-Acetyl-L-serine + Hydrogen sulfide <=> L-Cysteine + Acetate (R00897, EC 2.5.1.47). Catalysed by cysteine synthase: cysK (RFF05_01105).

Reaction sequence 3 (genes listed for only part of it)
(1) beta-D-Glucose 6-phosphate => D-Glucono-1,5-lactone 6-phosphate. Reaction R02736 or R10907.
(2) D-Glucono-1,5-lactone 6-phosphate => 6-Phospho-D-gluconate. Reaction R02035.
(3) 6-Phospho-D-gluconate => D-Ribulose 5-phosphate. 6-Phospho-D-gluconate + NADP+ <=> D-Ribulose 5-phosphate + CO2 + NADPH + H+ (R01528, EC 1.1.1.44). Catalysed by 6-phosphogluconate dehydrogenase: gnd (RFF05_12220). Alternatively: 6-Phospho-D-gluconate + NAD+ <=> D-Ribulose 5-phosphate + CO2 + NADH + H+ (R10221, EC 1.1.1.343). Catalysed by 6-phosphogluconate dehydrogenase: gnd.
(4) D-Ribulose 5-phosphate <=> D-Xylulose 5-phosphate (R01529, EC 5.1.3.1). Catalysed by ribulose-phosphate 3-epimerase: rpe (RFF05_10515).
(5) From the product of step 3: D-Ribulose 5-phosphate <=> D-Ribose 5-phosphate. D-Ribose 5-phosphate <=> D-Ribulose 5-phosphate (R01056, EC 5.3.1.6). Catalysed by ribose 5-phosphate isomerase B: rpiB (RFF05_10245).
(6) D-Ribose 5-phosphate + D-Xylulose 5-phosphate <=> Sedoheptulose 7-phosphate + D-Glyceraldehyde 3-phosphate. Sedoheptulose 7-phosphate + D-Glyceraldehyde 3-phosphate <=> D-Ribose 5-phosphate + D-Xylulose 5-phosphate (R01641, EC 2.2.1.1). Catalysed by transketolase: RFF05_07545.
(7) Sedoheptulose 7-phosphate + D-Glyceraldehyde 3-phosphate <=> D-Erythrose 4-phosphate + D-Fructose 6-phosphate. Reaction R08575.
(8) D-Erythrose 4-phosphate + D-Xylulose 5-phosphate <=> D-Fructose 6-phosphate + D-Glyceraldehyde 3-phosphate. D-Fructose 6-phosphate + D-Glyceraldehyde 3-phosphate <=> D-Erythrose 4-phosphate + D-Xylulose 5-phosphate (R01067, EC 2.2.1.1). Catalysed by transketolase: RFF05_07545.
(9) D-Fructose 6-phosphate <=> alpha-D-Glucose 6-phosphate. alpha-D-Glucose 6-phosphate <=> D-Fructose 6-phosphate (R13199, EC 5.3.1.9). Catalysed by glucose-6-phosphate isomerase: RFF05_13675.
(10) alpha-D-Glucose 6-phosphate <=> beta-D-Glucose 6-phosphate (R02739, EC 5.3.1.9). Catalysed by glucose-6-phosphate isomerase: RFF05_13675.

Reaction sequence 4 (genes listed for only part of it)
(1) alpha-D-Glucose => alpha-D-Glucose 6-phosphate. Reaction R01786 or R02189 or R09085.
(2) alpha-D-Glucose 6-phosphate <=> D-Fructose 6-phosphate. Reaction R13199 (RFF05_13675), as in step 9 of reaction sequence 3.
(3) D-Fructose 6-phosphate => D-Fructose 1,6-bisphosphate. ATP + D-Fructose 6-phosphate <=> ADP + D-Fructose 1,6-bisphosphate (R00756, EC 2.7.1.11). Catalysed by ATP-dependent phosphofructokinase / diphosphate-dependent phosphofructokinase: RFF05_01645.
(4) D-Fructose 1,6-bisphosphate <=> Glycerone phosphate + D-Glyceraldehyde 3-phosphate. Reaction R01068.
(5) Glycerone phosphate <=> D-Glyceraldehyde 3-phosphate. Reaction R01015.
(6) D-Glyceraldehyde 3-phosphate <=> 3-Phospho-D-glyceroyl phosphate. Reaction R01061 or R01063.
(7) 3-Phospho-D-glyceroyl phosphate <=> 3-Phospho-D-glycerate. ATP + 3-Phospho-D-glycerate <=> ADP + 3-Phospho-D-glyceroyl phosphate (R01512, EC 2.7.2.3). Catalysed by phosphoglycerate kinase: RFF05_10690.
(8) 3-Phospho-D-glycerate <=> 2-Phospho-D-glycerate. 2-Phospho-D-glycerate <=> 3-Phospho-D-glycerate (R01518, EC 5.4.2.12). Catalysed by 2,3-bisphosphoglycerate-independent phosphoglycerate mutase: gpmI (RFF05_10700).
(9) 2-Phospho-D-glycerate <=> Phosphoenolpyruvate. 2-Phospho-D-glycerate <=> Phosphoenolpyruvate + H2O (R00658, EC 4.2.1.11). Catalysed by enolase 1/2/3: eno (RFF05_16890).
(10) Phosphoenolpyruvate => Pyruvate. ATP + Pyruvate <=> ADP + Phosphoenolpyruvate (R00200, EC 2.7.1.40). Catalysed by pyruvate kinase: pyk (RFF05_15100).

Reaction sequence 5 (genes listed for only part of it)
(1) D-Gluconic acid => 2-Dehydro-3-deoxy-D-gluconate. Reaction R01538.
(2) 2-Dehydro-3-deoxy-D-gluconate => 2-Dehydro-3-deoxy-6-phospho-D-gluconate. ATP + 2-Dehydro-3-deoxy-D-gluconate <=> ADP + 2-Dehydro-3-deoxy-6-phospho-D-gluconate (R01541, EC 2.7.1.45). Catalysed by 2-dehydro-3-deoxygluconokinase: RFF05_04955.
(3) 2-Dehydro-3-deoxy-6-phospho-D-gluconate <=> D-Glyceraldehyde 3-phosphate + Pyruvate (R05605, EC 4.1.2.14). Catalysed by 2-dehydro-3-deoxyphosphogluconate aldolase / (4S)-4-hydroxy-2-oxoglutarate aldolase: eda (RFF05_04950).
(4) D-Glyceraldehyde 3-phosphate <=> 3-Phospho-D-glyceroyl phosphate. Reaction R01061 or R01063.
(5) 3-Phospho-D-glyceroyl phosphate <=> 3-Phospho-D-glycerate. Reaction R01512 (RFF05_10690), as in step 7 of reaction sequence 4.

Further reactions
* Acetyl-CoA => Malonyl-CoA. ATP + Acetyl-CoA + HCO3- <=> ADP + Orthophosphate + Malonyl-CoA (R00742, EC 6.4.1.2). Catalysed by acetyl-CoA carboxylase carboxyl transferase subunit beta: accD (RFF05_02115).
* Fumarate <=> (S)-Malate. (S)-Malate <=> Fumarate + H2O (R01082, EC 4.2.1.2). Catalysed by fumarate hydratase, class II: fumC (RFF05_07585).
* Acetyl-CoA <=> Pyruvate. 2 Reduced ferredoxin + Acetyl-CoA + CO2 + 2 H+ <=> 2 Oxidized ferredoxin + Pyruvate + CoA (R01196, EC 1.2.7.11). Catalysed by 2-oxoglutarate/2-oxoacid ferredoxin oxidoreductase subunit beta: RFF05_13580.
* Pyruvate => Phosphoenolpyruvate. ATP + Pyruvate + Orthophosphate <=> AMP + Phosphoenolpyruvate + Diphosphate (R00206, EC 2.7.9.1). Catalysed by pyruvate, orthophosphate dikinase: ppdK (RFF05_11365).
* Succinyl-CoA <=> 2-Oxoglutarate. 2 Reduced ferredoxin + Succinyl-CoA + CO2 + 2 H+ <=> 2 Oxidized ferredoxin + 2-Oxoglutarate + CoA (R01197, EC 1.2.7.11, 1.2.7.3). Catalysed by 2-oxoglutarate/2-oxoacid ferredoxin oxidoreductase subunit beta: RFF05_13580.
* 2-Oxoglutarate <=> Isocitrate. Isocitrate + NADP+ <=> 2-Oxoglutarate + CO2 + NADPH + H+ (R00267, EC 1.1.1.42). Catalysed by isocitrate dehydrogenase: RFF05_02215.
* Glycine => L-Serine. 5,10-Methylenetetrahydrofolate + Glycine + H2O <=> Tetrahydrofolate + L-Serine (R00945, EC 2.1.2.1). Catalysed by glycine hydroxymethyltransferase: glyA (RFF05_03270).
* Acetyl phosphate <=> Acetyl-CoA. Acetyl-CoA + Orthophosphate <=> CoA + Acetyl phosphate (R00230, EC 2.3.1.8). Catalysed by phosphate acetyltransferase: pta (RFF05_10405).
* 10-Formyltetrahydrofolate => 5,10-Methenyltetrahydrofolate. 5,10-Methenyltetrahydrofolate + H2O <=> 10-Formyltetrahydrofolate + H+ (R01655, EC 3.5.4.9). Catalysed by methylenetetrahydrofolate dehydrogenase (NADP+) / methenyltetrahydrofolate cyclohydrolase: folD (RFF05_17165).
* 5,10-Methenyltetrahydrofolate => 5,10-Methylenetetrahydrofolate. 5,10-Methylenetetrahydrofolate + NADP+ <=> 5,10-Methenyltetrahydrofolate + NADPH (R01220, EC 1.5.1.5). Catalysed by methylenetetrahydrofolate dehydrogenase (NADP+) / methenyltetrahydrofolate cyclohydrolase: folD.
* 5,10-Methylenetetrahydrofolate => 5-Methyltetrahydrofolate. 5-Methyltetrahydrofolate + NAD+ <=> 5,10-Methylenetetrahydrofolate + NADH + H+ (R07168, EC 1.5.1.54). Catalysed by methylenetetrahydrofolate reductase (NADH): metF (RFF05_17170).
* Methanol => 2-(Methylthio)ethanesulfonate. Methanol + Coenzyme M <=> 2-(Methylthio)ethanesulfonate + H2O (R09098, EC 2.1.1.246). Catalysed by [methyl-Co(III) methanol/glycine betaine-specific corrinoid protein]:coenzyme M methyltransferase: RFF05_13435.
* alpha-D-Glucose 6-phosphate <=> beta-D-Fructose 6-phosphate (R02740, EC 5.3.1.9). Catalysed by glucose-6-phosphate isomerase: RFF05_13675.
* L-Serine => Ammonia + Pyruvate. L-Serine <=> Pyruvate + Ammonia (R00220, EC 4.3.1.17, 4.3.1.19). Catalysed by L-serine dehydratase: RFF05_05540, sdaAB (RFF05_13510), sdaAA (RFF05_13515); threonine dehydratase: ilvA (RFF05_16660).

The pathway described above: Carbon metabolism - Bengtsoniella intestinalis
KEGG pathway bie01200
Class: Pathway map

Modules complete in this genome
* Serine biosynthesis, glycerate-3P => serine (M00020)
* Cysteine biosynthesis, serine => cysteine (M00021)
* Phosphate acetyltransferase-acetate kinase pathway, acetyl-CoA => acetate (M00579)
